One subsystem of Lreu_lpuph (Lactobacillus_reuteri_MM41A_GEM), a genome-scale metabolic model of Limosilactobacillus reuteri: 5 reactions and 9 genes.
The model file names no subsystems; reactions are grouped by the subsystem or pathway that their identifiers have in BiGG, VMH, KEGG or MetaCyc, so a group may be only a fragment of its pathway.

- Allantoin + H2O -> Allantoate + H+ in the cytosol. Allantoinase (EC 3.5.2.5), encoded by ECQ_RS0103110.
- ATP + CO2 + Ammonium <-> ADP + Carbamoyl phosphate + 2 H+ in the cytosol. Carbamate kinase (EC 2.7.2.2), encoded by LLMG_RS11580_missing or ECQ_RS0107925.
- H+ + NADH + 2 Nitric oxide -> H2O + Nitrous oxide + NAD+ in the cytosol. NADH:flavorubredoxin oxidoreductase (EC 1.7.1.14), encoded by ECQ_RS0106540 and b2710_missing.
- H+ [cytosol] + NADH [cytosol] + Nitrate [default] -> H2O [cytosol] + NAD+ [cytosol] + Nitrite [default]. nitrate reductase NADH, encoded by ECQ_RS0103405 and ECQ_RS0103410 and ECQ_RS0103415 and ECQ_RS0103420.
- H+ [cytosol] + NADPH [cytosol] + Nitrate [default] -> H2O [cytosol] + NADP+ [cytosol] + Nitrite [default]. nitrate reductase NADPH, encoded by ECQ_RS0103405 and ECQ_RS0103410 and ECQ_RS0103415 and ECQ_RS0103420.

Genes: ECQ_RS0103110, LLMG_RS11580_missing, ECQ_RS0107925, ECQ_RS0106540, b2710_missing, ECQ_RS0103405, ECQ_RS0103410, ECQ_RS0103415, ECQ_RS0103420

Subsystem: Nitrogen metabolism